Galactose metabolism - Halomonas sp. MS1
KEGG pathway hams00052
Organism: Halomonas sp. MS1 (Prokaryotes > Bacteria > other Gammaproteobacteria > Halomonas)
Projected from a reference pathway through KEGG orthologs, so not all of it need apply to this organism.
Only part of this genome's gene assignments is listed here.
Class: Metabolism > Carbohydrate metabolism

## Reactions
  alpha-D-Glucose <=> alpha-D-Glucose 6-phosphate. ATP + alpha-D-Glucose <=> ADP + alpha-D-Glucose 6-phosphate (R01786, EC 2.7.1.2). Catalysed by glucokinase: glk (NF683_14600).
  D-Glucose 1-phosphate <=> alpha-D-Glucose 6-phosphate (R00959, EC 5.4.2.2). Catalysed by phosphoglucomutase: pgm (NF683_20625).
